Reactions with no subsystem in Shewanella frigidimarina NCIMB 400 (part 3 of 3)
Subsystem of Shewanella frigidimarina NCIMB 400 (ModelSEED/ProjectNotebooks), a genome-scale metabolic model of Shewanella frigidimarina NCIMB 400. It holds 414 reactions and 247 genes.

- H2O + 2-Acyl-sn-glycero-3-phosphoglycerol hexadec-9-enoyl <=> hexadecenoate + Glycerophosphoglycerol + H+ in the cytosol. Lysophospholipase L2 (2-acylglycerophosphoglycerol, n-C16:1) (EC 3.1.1.5), encoded by peg_39.
- H2O + 2-Acyl-sn-glycero-3-phosphoglycerol dodecanoyl <=> Glycerophosphoglycerol + ddca + H+ in the cytosol. Lysophospholipase L2 (2-acylglycerophosphoglycerol, n-C12:0) (EC 3.1.1.5), encoded by peg_39.
- H2O + 1-Acyl-sn-glycero-3-phosphoglycerol dodecanoyl <=> Glycerophosphoglycerol + ddca + H+ in the cytosol. Lysophospholipase L1 (2-acylglycerophosphoglycerol, n-C12:0) (periplasm) (EC 3.1.1.5), encoded by peg_39.
- H2O + 1-Acyl-sn-glycero-3-phosphoethanolamine dodecanoyl <=> Glycerophosphoethanolamine + ddca + H+ in the cytosol. Lysophospholipase L1 (2-acylglycerophosphoethanolamine, n-C12:0) (periplasm) (EC 3.1.1.5), encoded by peg_39.
- H2O + L-2-Lysophosphatidylethanolamine <=> Glycerophosphoethanolamine + octadecenoate + H+ in the cytosol. Lysophospholipase L1 (2-acylglycerophosphoethanolamine, n-C18:1) (periplasm) (EC 3.1.1.5), encoded by peg_39.
- H2O + Phosphatidylglycerol dioctadec-11-enoyl <=> 1-Acyl-sn-glycero-3-phosphoglycerol octadec-11-enoyl + octadecenoate + H+ in the cytosol. Phospholipase A2 (phosphatidylglycerol, n-C18:1) (periplasm) (EC 3.1.1.4), encoded by peg_3062.
- ATP + CoA + octadecenoate + H+ => PPi + Octadecenoyl-CoA + AMP in the cytosol. fatty-acid--CoA ligase (octadecenoate), encoded by peg_1551 or peg_1991 or peg_1667 or peg_2974 or peg_345 or peg_2408 or peg_3789 or peg_1769 or peg_1317.
- 1-Acyl-sn-glycero-3-phosphoglycerol octadec-11-enoyl + H2O <=> Glycerophosphoglycerol + octadecenoate + H+ in the cytosol. Lysophospholipase L1 (2-acylglycerophosphoglycerol, n-C18:1) (periplasm) (EC 3.1.1.5), encoded by peg_39.
- H2O + 2-Acyl-sn-glycero-3-phosphoglycerol tetradec-7-enoyl <=> tetradecenoate + Glycerophosphoglycerol + H+ in the cytosol. Lysophospholipase L2 (2-acylglycerophosphoglycerol, n-C14:1) (EC 3.1.1.5), encoded by peg_39.
- H2O + 2-Acyl-sn-glycero-3-phosphoglycerol tetradecanoyl <=> Glycerophosphoglycerol + Myristic acid + H+ in the cytosol. Lysophospholipase L2 (2-acylglycerophosphoglycerol, n-C14:0) (EC 3.1.1.5), encoded by peg_39.
- H2O + 1-Acyl-sn-glycero-3-phosphoglycerol octadecanoyl <=> Glycerophosphoglycerol + H+ + ocdca in the cytosol. Lysophospholipase L1 (2-acylglycerophosphoglycerol, n-C18:0) (periplasm) (EC 3.1.1.5), encoded by peg_39.
- H2O + 1-Acyl-sn-glycero-3-phosphoglycerol tetradec-7-enoyl <=> tetradecenoate + Glycerophosphoglycerol + H+ in the cytosol. Lysophospholipase L1 (2-acylglycerophosphoglycerol, n-C14:1) (periplasm) (EC 3.1.1.5), encoded by peg_39.
- H2O + 1-Acyl-sn-glycero-3-phosphoglycerol tetradecanoyl <=> Glycerophosphoglycerol + Myristic acid + H+ in the cytosol. Lysophospholipase L1 (2-acylglycerophosphoglycerol, n-C14:0) (periplasm) (EC 3.1.1.5), encoded by peg_39.
- 1-Acyl-sn-glycero-3-phosphoglycerol hexadec-9-enoyl + H2O <=> hexadecenoate + Glycerophosphoglycerol + H+ in the cytosol. Lysophospholipase L1 (2-acylglycerophosphoglycerol, n-C16:1) (periplasm) (EC 3.1.1.5), encoded by peg_39.
- H2O + L-2-Lysophosphatidylethanolamine + H+ => Glycerophosphoethanolamine + ocdca_C18H35O2 in the cytosol. Lysophospholipase L1 (2-acylglycerophosphoethanolamine, n-C18:0) (periplasm), encoded by peg_39.
- H2O + L-2-Lysophosphatidylethanolamine + H+ => Glycerophosphoethanolamine + ocdca in the cytosol. Lysophospholipase L1 (2-acylglycerophosphoethanolamine, n-C18:0) (periplasm) (EC 3.1.1.5), encoded by peg_39.
- FADH2 + Ubiquinone-8 => Ubiquinol-8 + FAD in the cytosol. succinate dehyrdogenase, encoded by peg_440 or peg_2264 or peg_2263 or peg_2262 or peg_439 or peg_643 or peg_3878 or peg_644.
- 24 UDP-N-acetylglucosamine + Anteisopentadecanoyllipoteichoic acid (n=24), linked, unsubstituted <=> 24 UDP + Anteisopentadecanoyllipoteichoic acid (n=24), linked, N-acetyl-D-glucosamine in the cytosol. anteisopentadecanoyl-lipoteichoic acid synthesis (n=24), linked, N-acetylglucosamine substituted (EC 2.7.8.-), encoded by peg_2712 and peg_2711.
- 24 UDP-N-acetylglucosamine + Isopentadecanoyllipoteichoic acid (n=24), linked, unsubstituted <=> 24 UDP + Isopentadecanoyllipoteichoic acid (n=24), linked, N-acetyl-D-glucosamine in the cytosol. isopentadecanoyl-lipoteichoic acid synthesis (n=24), linked, N-acetylglucosamine substituted (EC 2.7.8.-), encoded by peg_2712 and peg_2711.
- 24 UDP-N-acetylglucosamine + Isotetradecanoyllipoteichoic acid (n=24), linked, unsubstituted <=> 24 UDP + Isotetradecanoyllipoteichoic acid (n=24), linked, N-acetyl-D-glucosamine in the cytosol. isotetradecanoyl-lipoteichoic acid synthesis (n=24), linked, N-acetylglucosamine substituted (EC 2.7.8.-), encoded by peg_2712 and peg_2711.
- Anteisoheptadecanoyllipoteichoic acid (n=24), linked, unsubstituted + 24 UDP-N-acetylglucosamine <=> 24 UDP + Anteisoheptadecanoyllipoteichoic acid (n=24), linked, N-acetyl-D-glucosamine in the cytosol. anteisoheptadecanoyl-lipoteichoic acid synthesis (n=24), linked, N-acetylglucosamine substituted (EC 2.7.8.-), encoded by peg_2712 and peg_2711.
- 24 UDP-N-acetylglucosamine + Isoheptadecanoyllipoteichoic acid (n=24), linked, unsubstituted <=> 24 UDP + Isoheptadecanoyllipoteichoic acid (n=24), linked, N-acetyl-D-glucosamine in the cytosol. isoheptadecanoyl-lipoteichoic acid synthesis (n=24), linked, N-acetylglucosamine substituted (EC 2.7.8.-), encoded by peg_2712 and peg_2711.
- dATP + GMP <=> dADP + GDP in the cytosol. guanylate kinase (GMP:dATP), encoded by peg_349.
- Isohexadecanoyllipoteichoic acid (n=24), linked, unsubstituted + 24 UDP-N-acetylglucosamine <=> 24 UDP + Isohexadecanoyllipoteichoic acid (n=24), linked, N-acetyl-D-glucosamine in the cytosol. isohexadecanoyl-lipoteichoic acid synthesis (n=24), linked, N-acetylglucosamine substituted (EC 2.7.8.-), encoded by peg_2712 and peg_2711.
- Glycerone-phosphate + H2O => Phosphate + Glycerone + H+ in the cytosol. Glycerone phosphate phosphohydrolase (alkaline optimum) (EC 3.1.3.1, 3.1.3.2), encoded by peg_2440 or peg_516 or peg_2439.
- 24 UDP-N-acetylglucosamine + Stearoyllipoteichoic acid (n=24), linked, unsubstituted <=> 24 UDP + Stearoyllipoteichoic acid (n=24), linked, N-acetyl-D-glucosamine in the cytosol. stearoyl-lipoteichoic acid synthesis (n=24), linked, N-acetylglucosamine substituted (EC 2.7.8.-), encoded by peg_2712 and peg_2711.
- 24 UDP-N-acetylglucosamine + Myristoyllipoteichoic acid (n=24), linked, unsubstituted <=> 24 UDP + Myristoyllipoteichoic acid (n=24), linked, N-acetyl-D-glucosamine in the cytosol. myristoyl-lipoteichoic acid synthesis (n=24), linked, N-acetylglucosamine substituted (EC 2.7.8.-), encoded by peg_2712 and peg_2711.
- 24 UDP-N-acetylglucosamine + Palmitoyllipoteichoic acid (n=24), linked, unsubstituted <=> 24 UDP + Palmitoyllipoteichoic acid (n=24), linked, N-acetyl-D-glucosamine in the cytosol. palmitoyl-lipoteichoic acid synthesis (n=24), linked, N-acetylglucosamine substituted (EC 2.7.8.-), encoded by peg_2712 and peg_2711.
- NAD + 3-Hydroxyisobutyrate <=> 3-Oxo-2-methylpropanoate + NADH + H+ in the cytosol. 3-Hydroxy-2-methylpropanoate:NAD+ oxidoreductase (EC 1.1.1.31), encoded by peg_2010 or peg_1294 or peg_13 or peg_2566.
- 3-Oxo-2-methylpropanoate + NAD + CoA <=> CO2 + Propionyl-CoA + NADH in the cytosol. 2-Methyl-3-oxopropanoate:NAD+ oxidoreductase (CoA-propanoylating) (EC 1.2.1.27), encoded by peg_2903 or peg_1290.
- NAD + Dihydrolipoamide <=> Lipoamide + NADH + H+ in the cytosol. Dihydrolipoamide:NAD+ oxidoreductase (EC 1.8.1.4), encoded by peg_3597 or peg_2838 or peg_3327.
- H2O + 30 UDP-glucose + 30 UDP-N-acetyl-D-galactosamine <=> tcam + 30 UDP + 30 UMP in the cytosol. TECA4S, encoded by INITIAL.
- 2-Oxoglutarate + 4-Hydroxy-L-glutamate <=> L-Glutamate + 4-Hydroxy-2-oxoglutarate in the cytosol. 4-Hydroxy-L-glutamate:2-oxoglutarate aminotransferase (EC 2.6.1.23), encoded by peg_2058 or peg_1956.
- L-Glutamate + L-3-Cyanoalanine + H+ => H2O + CO2 + gamma-Glutamyl-3-aminopropiononitrile in the cytosol. (5-Glutamyl)-peptide:amino-acid 5-glutamyltransferase (EC 2.3.2.2), encoded by peg_2248.
- L-Glutamate + ATP + 10-Formyltetrahydrofolate => Phosphate + 10-Formyl-THF-L-glutamate + ADP + H+ in the cytosol. 10-Formyltetrahydrofolate:L-glutamate ligase (ADP-forming) (EC 6.3.2.12, 6.3.2.17), encoded by peg_1348.
- 0.4091 L-Serine + 0.4928 L-Glutamate + 0.5107 L-Isoleucine + 0.1028 L-Tryptophan + 0.5807 L-Valine + 0.3526 L-Threonine + 0.2145 L-Methionine + 0.6114 L-Lysine + 0.7723 Glycine + 0.2801 L-Asparagine + 0.5051 L-Alanine + 0.1546 L-Histidine + 0.4928 L-Glutamine + 0.2097 L-Tyrosine + 0.3653 L-Arginine + 0.1073 L-Cysteine + 0.2801 L-Aspartate + 0.3041 L-Proline + 0.6555 L-Leucine + 0.3329 L-Phenylalanine <=> Protein in the cytosol. Protein synthesis (B. subtilis), encoded by peg_165 and peg_3223 and peg_2099 and peg_3224 and peg_167 and peg_7 and peg_168 and peg_2493 and peg_6 and peg_161 and peg_1642 and peg_2775 and peg_2852 and peg_162 and peg_1960 and peg_163 and peg_164 and peg_2772 and peg_3585 and peg_3581 and peg_169 and peg_2173 and peg_368 and peg_2966 and peg_2800 and peg_2965 and peg_160 and peg_1958 and peg_1957 and peg_2605 and peg_2803 and peg_3212 and peg_3213 and peg_3215 and peg_1235 and peg_2641 and peg_136 and peg_137 and peg_138 and peg_171 and peg_3645 and peg_23 and peg_145 and peg_146 and peg_3644 and peg_2114 and peg_2873 and peg_141 and peg_1067 and peg_142 and peg_946 and peg_147 and peg_148 and peg_149 and peg_1219 and peg_1735 and peg_154 and peg_155 and peg_3873 and peg_156 and peg_157 and peg_150 and peg_151 and peg_1013 and peg_152 and peg_153 and peg_670 and peg_558 and peg_158 and peg_159 and peg_875 and peg_1447 and peg_1643.
- H2O + ala-L-glu-L <=> L-Glutamate + L-Alanine in the cytosol. aminopeptidase, encoded by peg_2155 or peg_3114 or peg_882 or peg_1398 or peg_3144 or peg_917 or peg_1218.
- gly-glu-L + H2O <=> L-Glutamate + Glycine in the cytosol. aminopeptidase, encoded by peg_2155 or peg_3114 or peg_882 or peg_1398 or peg_3144 or peg_917 or peg_1218.
- L-alanylglycine + H2O <=> Glycine + L-Alanine in the cytosol. aminopeptidase (EC 3.4.13.18), encoded by peg_2155 or peg_3114 or peg_882 or peg_1398 or peg_3144 or peg_917 or peg_1218.
- H2O + gly-asn-L <=> Glycine + L-Asparagine in the cytosol. aminopeptidase, encoded by peg_2155 or peg_3114 or peg_882 or peg_1398 or peg_3144 or peg_917 or peg_1218.
- H2O + Gly-Gln <=> Glycine + L-Glutamine in the cytosol. aminopeptidase (EC 3.4.13.18), encoded by peg_2155 or peg_3114 or peg_882 or peg_1398 or peg_3144 or peg_917 or peg_1218.
- H2O + Gly-Leu <=> Glycine + L-Leucine in the cytosol. Gly-Leu aminopeptidase (EC 3.4.11.2), encoded by peg_2155 or peg_3114 or peg_882 or peg_1398 or peg_3144 or peg_917 or peg_1218.
- H2O + Gly-Phe <=> Glycine + L-Phenylalanine in the cytosol. Gly-Phe aminopeptidase (EC 3.4.11.2), encoded by peg_2155 or peg_3114 or peg_882 or peg_1398 or peg_3144 or peg_917 or peg_1218.
- H2O + Gly-Tyr <=> L-Tyrosine + Glycine in the cytosol. Gly-Try aminopeptidase (EC 3.4.11.2), encoded by peg_2155 or peg_3114 or peg_882 or peg_1398 or peg_3144 or peg_917 or peg_1218.
- H2O + Gly-Cys <=> L-Cysteine + Glycine in the cytosol. Gly-Cys aminopeptidase (EC 3.4.11.2), encoded by peg_2155 or peg_3114 or peg_882 or peg_1398 or peg_3144 or peg_917 or peg_1218.
- H2O + gly-asp-L <=> L-Aspartate + Glycine in the cytosol. aminopeptidase (EC 3.4.13.18), encoded by peg_2155 or peg_3114 or peg_882 or peg_1398 or peg_3144 or peg_917 or peg_1218.
- H2O + Gly-Met <=> L-Methionine + Glycine in the cytosol. aminopeptidase (EC 3.4.13.18), encoded by peg_2155 or peg_3114 or peg_882 or peg_1398 or peg_3144 or peg_917 or peg_1218.
- H2O + NAD + Aminoacetaldehyde <=> Glycine + NADH + 2 H+ in the cytosol. aldehyde dehydrogenase (aminoacetaldehyde, NAD), encoded by peg_894 or peg_841.
- H2O + H+ + met-L-ala-L <=> L-Methionine + L-Alanine in the cytosol. aminopeptidase, encoded by peg_2155 or peg_3114 or peg_882 or peg_1398 or peg_3144 or peg_917 or peg_1218.
- H2O + Ala-His <=> L-Alanine + L-Histidine in the cytosol. aminopeptidase (EC 3.4.13.18), encoded by peg_2155 or peg_3114 or peg_882 or peg_1398 or peg_3144 or peg_917 or peg_1218.
- H2O + Ala-Leu <=> L-Alanine + L-Leucine in the cytosol. aminopeptidase (EC 3.4.13.18), encoded by peg_2155 or peg_3114 or peg_882 or peg_1398 or peg_3144 or peg_917 or peg_1218.
- H2O + ala-L-Thr-L <=> L-Threonine + L-Alanine in the cytosol. aminopeptidase, encoded by peg_2155 or peg_3114 or peg_882 or peg_1398 or peg_3144 or peg_917 or peg_1218.
- Ala-Gln + H2O <=> L-Alanine + L-Glutamine in the cytosol. aminopeptidase (EC 3.4.13.18), encoded by peg_2155 or peg_3114 or peg_882 or peg_1398 or peg_3144 or peg_917 or peg_1218.
- H2O + ala-L-asp-L <=> L-Aspartate + L-Alanine in the cytosol. aminopeptidase (EC 3.4.13.18), encoded by peg_2155 or peg_3114 or peg_882 or peg_1398 or peg_3144 or peg_917 or peg_1218.
- Cystathionine + Succinate + H+ <=> L-Cysteine + O-Succinyl-L-homoserine in the cytosol. O-Succinyl-L-homoserine succinate-lyase (adding cysteine) (EC 2.5.1.48), encoded by peg_3381.
- L-Tyrosine + 1-deoxy-D-xylulose5-phosphate + L-Cysteine + ATP => H2O + CO2 + PPi + 4-Methyl-5--2-phosphoethyl-thiazole + L-Alanine + AMP + 4-Hydroxy-benzylalcohol in the cytosol. thiazole phosphate synthesis, encoded by peg_2672 or peg_2331 or peg_2022 or peg_2126 or peg_3054 or peg_2128 or peg_2127.
- trdrd + H2S2O3 + O-Acetyl-L-serine <=> Acetate + L-Cysteine + Sulfite + trdox in the cytosol. cysteine synthase (Thiosulfate) (EC 2.5.1.47, 2.5.1.49), encoded by peg_2373.
- Tetrahydrobiopterin + O2 + L-Phenylalanine => L-Tyrosine + 4a-Hydroxytetrahydrobiopterin in the cytosol. L-phenylalanine,tetrahydrobiopterin:oxygen (EC 1.14.16.1), encoded by peg_1278.
- 4a-Hydroxytetrahydrobiopterin <=> Dihydrobiopterin + H2O in the cytosol. 4a-hydroxytetrahydrobiopterin hydro-lyase (EC 4.2.1.96), encoded by peg_1279.
- pendp + Isopentenyldiphosphate => PPi + all-trans-Hexaprenyl diphosphate in the cytosol. PPTT (EC 2.5.1.-, 2.5.1.33), encoded by peg_2676 or peg_2967.
- all-trans-Hexaprenyl diphosphate + Isopentenyldiphosphate => PPi + all-trans-Heptaprenyl diphosphate in the cytosol. trans-hexaprenyltranstransferase (EC 2.5.1.-, 2.5.1.30), encoded by peg_2676 or peg_2967.
- Isopentenyldiphosphate + all-trans-Heptaprenyl diphosphate => PPi + Farnesylfarnesylgeraniol in the cytosol. rxn12008 (EC 2.5.1.-), encoded by peg_2676 or peg_2967.
- H2O + Adenosine 3-5-bisphosphate => Phosphate + AMP + H+ in the cytosol. Adenosine 3',5'-bisphosphate 3'(2')-phosphohydrolase (EC 3.1.3.7), encoded by peg_119 or peg_1271.
- NH3 + ATP + Undecaprenyl-diphospho-N-acetylmuramoyl-(N-acetylglucosamine)-L-alanyl-D-glutamyl-L-lysyl-D-alanyl-D-alanine => Phosphate + ADP + Undecaprenyl-diphospho-N-acetylmuramoyl-(N-acetylglucosamine)-L-alanyl-D-glutaminyl-L-lysyl-D-alanyl-D-alanine + H+ in the cytosol. Undecaprenyl-diphospho-N-acetylmuramoyl-(N-acetylglucosamine)- (EC 6.3.1.2), encoded by peg_310.
- NH3 + ATP + Undecaprenyl-diphospho-N-acetylmuramoyl--N-acetylglucosamine-L-ala-D-glu-meso-2-6-diaminopimeloyl-D-ala-D-ala => Phosphate + ADP + Undecaprenyl-diphospho-N-acetylmuramoyl-(N-acetylglucosamine)-L-alanyl-D-glutaminyl-meso-2,6-diaminopimeloyl-D-alanyl-D-alanine + H+ in the cytosol. Undecaprenyl-diphospho-N-acetylmuramoyl-(N-acetylglucosamine)- (EC 6.3.1.2), encoded by peg_310.
- ProtoporphyrinogenIX + 3 Fumarate <=> Protoporphyrin + 3 Succinate in the cytosol. protoporphyrinogen oxidase (anaerobic) (EC 1.3.3.4), encoded by peg_772 or peg_19 or peg_17.
- 2-Demethylmenaquinol 8 + Fumarate <=> 2-Demethylmenaquinone 8 + Succinate in the cytosol. fumarate reductase (EC 1.3.99.1), encoded by peg_440 or peg_2264 or peg_2263 or peg_2262 or peg_439 or peg_2480 or peg_643 or peg_3878 or peg_644.
- Menaquinol 8 + Fumarate <=> Menaquinone 8 + Succinate in the cytosol. fumarate reductase (EC 1.3.99.1), encoded by peg_440 or peg_2264 or peg_2263 or peg_2262 or peg_439 or peg_2480 or peg_643 or peg_3878 or peg_644.
- Menaquinone 8 + NADH + H+ => Menaquinol 8 + NAD in the cytosol. NADH dehydrogenase (menaquinone-8 & 0 protons) (EC 1.6.5.3), encoded by peg_2764 or peg_560 or peg_3283.
- Menaquinone 8 + S-Dihydroorotate => Menaquinol 8 + Orotate in the cytosol. dihydroorotic acid (menaquinone-8) (EC 1.3.3.1), encoded by peg_2149.
- 2-Demethylmenaquinone 8 + NADH + H+ => NAD + 2-Demethylmenaquinol 8 in the cytosol. NADH dehydrogenase (demethylmenaquinone-8 & 0 protons) (EC 1.6.5.2, 1.6.5.3), encoded by peg_2764 or peg_560 or peg_3283.
- 2-Demethylmenaquinone 8 + S-Adenosyl-L-methionine => S-Adenosyl-homocysteine + Menaquinone 8 + H+ in the cytosol. S-adenosylmethione:2-demethylmenaquinone methyltransferase, encoded by peg_455.
- 5-Methyltetrahydropteroyltri-L-glutamate + S-Adenosyl-homocysteine + H+ <=> Tetrahydropteroyltri-L-glutamate + S-Adenosyl-L-methionine in the cytosol. Methyltransferase (EC 2.1.1.-), encoded by peg_786 or peg_787 or peg_3406.
- S + S-Adenosyl-L-methionine + Dethiobiotin => BIOT + L-Methionine + 5'-Deoxyadenosine + H+ in the cytosol. Biotin synthase (EC 2.8.1.6), encoded by peg_1429.
- heptosyl-heptosyl-kdo2-lipidA + ATP <=> phospho-heptosyl-heptosyl-kdo2-lipidA + ADP in the cytosol. LPS heptose kinase I (LPS core synthesis), encoded by GAP.
- phospho-heptosyl-heptosyl-kdo2-lipidA + ADP-L-glycero-D-manno-heptose <=> heptosyl-phospho-heptosyl-heptosyl-kdo2-lipidA + ADP in the cytosol. heptosyltransferase III (LPS core synthesis), encoded by GAP.
- heptosyl-phospho-heptosyl-heptosyl-kdo2-lipidA + ATP <=> phospho-heptosyl-phospho-heptosyl-heptosyl-kdo2-lipidA + ADP in the cytosol. LPS heptose kinase II (LPS core synthesis), encoded by GAP.
- CMP-KDO + phospho-heptosyl-phospho-heptosyl-heptosyl-kdo2-lipidA <=> CMP + kdo-phospho-heptosyl-phospho-heptosyl-heptosyl-kdo2-lipidA in the cytosol. 3-deoxy-D-manno-octulosonic acid transferase III (LPS core biosynthesis), encoded by GAP.
- dTDP-rhamnose + kdo-phospho-heptosyl-phospho-heptosyl-heptosyl-kdo2-lipidA <=> inner core oligosaccharide lipid A + dTDP in the cytosol. rhamnosyltransferase I (LPS core biosynthesis), encoded by GAP.
- NAD + TTP <=> NADP + dTDP in the cytosol. NAD kinase (dTTP) (EC 2.7.1.23), encoded by peg_2679.
- inner core oligosaccharide lipid A + UDP-glucose <=> UDP + glucosyl-inner core oligosaccharide lipid A in the cytosol. glucosyltransferase I (LPS core synthesis), encoded by GAP.
- UDP-glucose + glucosyl-inner core oligosaccharide lipid A <=> UDP + galactosyl-glucosyl-inner core oligosaccharide lipid A in the cytosol. galactosyltransferase I (LPS core synthesis), encoded by GAP.
- galactosyl-glucosyl-inner core oligosaccharide lipid A + UDP-glucose <=> UDP + glucosyl-galactosyl-glucosyl-inner core oligosaccharide lipid A in the cytosol. glucosyltransferase II (LPS core synthesis), encoded by GAP.
- UDP-glucose + glucosyl-galactosyl-glucosyl-inner core oligosaccharide lipid A <=> UDP + glucosyl-glucosyl-galactosyl-glucosyl-inner core oligosaccharide lipid A in the cytosol. glucosyltransferase III (LPS core synthesis), encoded by GAP.
- glucosyl-glucosyl-galactosyl-glucosyl-inner core oligosaccharide lipid A + ADP-L-glycero-D-manno-heptose <=> ADP + core oligosaccharide lipid A in the cytosol. heptosyltransferase IV (LPS core synthesis), encoded by GAP.
- NADP + Protein dithiol <=> NADPH + Protein disulfide + H+ in the cytosol. NADPH:protein-disulfide oxidoreductase (EC 1.8.1.8), encoded by peg_3491.
- hexadecanoyl-acp + Malonyl-acyl-carrierprotein- + H+ => ACP + CO2 + 3-Oxooctodecanoyl-ACP in the cytosol. 3-Oxooctodecanoyl-ACP:malonyl-[acyl-carrier-protein] C-acyltransferase (decarboxylating) (EC 2.3.1.0), encoded by peg_1453 and peg_1449.
- 3-Oxooctodecanoyl-ACP + NADPH + H+ <=> NADP + 3-Hydroxyoctodecanoyl-ACP in the cytosol. 3-Hydroxyoctodecanoyl-ACP:NADP+ oxidoreductase (EC 1.1.1.0), encoded by peg_1451.
- 3-Hydroxyoctodecanoyl-ACP <=> H2O + trans-Octodec-2-enoyl-ACP in the cytosol. trans-Octodec-2-enoyl-ACP hydro-lyase (EC 4.2.1.0), encoded by peg_1230.
- trans-Octodec-2-enoyl-ACP + NADPH + H+ => NADP + Octodecanoyl-ACP in the cytosol. Octodecanoyl-ACP:NADP+ oxidoreductase (A-specific) (EC 1.3.1.0), encoded by GAP.
- H2O + 5-Hydroxyisourate => CO2 + (S)(+)-Allantoin_C4H6N4O3 in the cytosol. rxn04133, spontaneous (no gene).
- H2O + 5-Hydroxyisourate => CO2 + (R)-Allantoin in the cytosol. rxn04132, spontaneous (no gene).
- AIR + ATP + H2CO3 => 5'-Phosphoribosyl-4-carboxy-5-aminoimidazole + Phosphate + ADP + H+ in the cytosol. NCAIR synthetase and NCAIR mutase, encoded by peg_1026 and peg_1025.
- ALCTT <=> 2-Oxo-3-hydroxyisovalerate in the cytosol. 2-Acetolactate methylmutase (EC 5.4.99.3), encoded by peg_403.
- 8-methyl-nonanoyl-ACP + Malonyl-acyl-carrierprotein- + H+ => ACP + CO2 + 10-methyl-3-oxo-undecanoyl-ACP in the cytosol. 8-methyl-nonanoyl-ACP:malonyl-[acyl-carrier-protein] C-acyltransferase (decarboxylating) (EC 2.3.1.0), encoded by peg_1453 and peg_1449.
- 10-methyl-3-oxo-undecanoyl-ACP + NADPH + H+ <=> 10-methyl-3-hydroxy-undecanoyl-ACP + NADP in the cytosol. 10-methyl-3-oxo-undecanoyl-ACP:NADP+ oxidoreductase (EC 1.1.1.0), encoded by peg_1451.
- 10-methyl-3-hydroxy-undecanoyl-ACP <=> H2O + 10-methyl-trans-undec-2-enoyl-ACP in the cytosol. 10-methyl-3-hydroxy-undecanoyl-ACP hydro-lyase (EC 4.2.1.0), encoded by peg_1230.
- 12-methyl-tridecanoyl-ACP + Malonyl-acyl-carrierprotein- + H+ => ACP + CO2 + 14-methyl-3-oxo-pentadecanoyl-ACP in the cytosol. 12-methyl-tridecanoyl-ACP:malonyl-[acyl-carrier-protein] C-acyltransferase (decarboxylating) (EC 2.3.1.0), encoded by peg_1453 and peg_1449.
- 14-methyl-3-oxo-pentadecanoyl-ACP + NADPH + H+ <=> NADP + 14-methyl-3-hydroxy-pentadecanoyl-ACP in the cytosol. 14-methyl-3-oxo-pentadecanoyl-ACP:NADP+ oxidoreductase (EC 1.1.1.0), encoded by peg_1451.
- 14-methyl-3-hydroxy-pentadecanoyl-ACP <=> H2O + 14-methyl-trans-pentadec-2-enoyl-ACP in the cytosol. 14-methyl-3-hydroxy-pentadecanoyl-ACP hydro-lyase (EC 4.2.1.0), encoded by peg_1230.
- 10-methyl-undecanoyl-ACP + Malonyl-acyl-carrierprotein- + H+ => ACP + CO2 + 12-methyl-3-oxo-tridecanoyl-ACP in the cytosol. 10-methyl-undecanoyl-ACP:malonyl-[acyl-carrier-protein] C-acyltransferase (decarboxylating) (EC 2.3.1.0), encoded by peg_1453 and peg_1449.
- 12-methyl-3-oxo-tridecanoyl-ACP + NADPH + H+ <=> NADP + 12-methyl-3-hydroxy-tridecanoyl-ACP in the cytosol. 12-methyl-3-oxo-tridecanoyl-ACP:NADP+ oxidoreductase (EC 1.1.1.0), encoded by peg_1451.
- 12-methyl-3-hydroxy-tridecanoyl-ACP <=> 12-methyl-trans-tridec-2-enoyl-ACP + H2O in the cytosol. 12-methyl-3-hydroxy-tridecanoyl-ACP hydro-lyase (EC 4.2.1.0), encoded by peg_1230.
- Malonyl-acyl-carrierprotein- + H+ + 6-methyl-heptanoyl-ACP => ACP + 8-methyl-3-oxo-nonanoyl-ACP + CO2 in the cytosol. 6-methyl-heptanoyl-ACP:malonyl-[acyl-carrier-protein] C-acyltransferase (decarboxylating) (EC 2.3.1.0), encoded by peg_1453 and peg_1449.
- 8-methyl-3-oxo-nonanoyl-ACP + NADPH + H+ <=> 8-methyl-3-hydroxy-nonanoyl-ACP + NADP in the cytosol. 8-methyl-3-oxo-nonanoyl-ACP:NADP+ oxidoreductase (EC 1.1.1.0), encoded by peg_1451.
- 8-methyl-3-hydroxy-nonanoyl-ACP <=> H2O + 8-methyl-trans-non-2-enoyl-ACP in the cytosol. 8-methyl-3-hydroxy-nonanoyl-ACP hydro-lyase (EC 4.2.1.0), encoded by peg_1230.
- 4-methyl-pentanoyl-ACP + Malonyl-acyl-carrierprotein- + H+ => ACP + CO2 + 6-methyl-3-oxo-heptanoyl-ACP in the cytosol. 4-methyl-pentanoyl-ACP:malonyl-[acyl-carrier-protein] C-acyltransferase (decarboxylating) (EC 2.3.1.0), encoded by peg_1453 and peg_1449.
- NADPH + H+ + 6-methyl-3-oxo-heptanoyl-ACP <=> 6-methyl-3-hydroxy-heptanoyl-ACP + NADP in the cytosol. 6-methyl-3-oxo-heptanoyl-ACP:NADP+ oxidoreductase (EC 1.1.1.0), encoded by peg_1451.
- 6-methyl-3-hydroxy-heptanoyl-ACP <=> H2O + 6-methyl-trans-hept-2-enoyl-ACP in the cytosol. 6-methyl-3-hydroxy-heptanoyl-ACP hydro-lyase (EC 4.2.1.0), encoded by peg_1230.
- 2-C-methyl-D-erythritol2-4-cyclodiphosphate + NADH + H+ => H2O + 1-Hydroxy-2-methyl-2-butenyl 4-diphosphate + NAD in the cytosol. MECDPDH, encoded by peg_1066.
- 0.884 dATP + 0.6692 dGTP + 0.6684 dCTP + 0.8807 TTP <=> DNA + 3.1023 PPi in the cytosol. DNA synthesis, encoded by peg_1385 or peg_2166 or peg_1384 or peg_3257 or peg_2383 or peg_3534 or peg_2368 or peg_1234 or peg_2366 or peg_3584 or peg_3870 or peg_1683 or peg_3193 or peg_668 or peg_3195 or peg_2062 or peg_2317 or peg_2875.
- 0.5853 CTP + 0.7706 ATP + 0.9496 GTP + 0.6331 UTP <=> mRNA + 2.9386 PPi in the cytosol. mRNA synthesis, encoded by peg_2188 and peg_293 and peg_140 and peg_2801 and peg_2812 and peg_170 and peg_2865 and peg_2876 and peg_139 and peg_942.
- fa1 + ATP + CoA + H+ => PPi + fa1coa + AMP in the cytosol. FACOAL140(ISO) (EC 6.2.1.3), encoded by peg_1551 or peg_1991 or peg_1667 or peg_2974 or peg_345 or peg_2408 or peg_3789 or peg_1769 or peg_1317.
- ATP + CoA + H+ + fa4 => PPi + AMP + fa4coa in the cytosol. FACOAL150(anteiso) (EC 6.2.1.3), encoded by peg_1551 or peg_1991 or peg_1667 or peg_2974 or peg_345 or peg_2408 or peg_3789 or peg_1769 or peg_1317.
- ATP + fa3 + CoA + H+ => fa3coa + PPi + AMP in the cytosol. FACOAL150(ISO) (EC 6.2.1.3), encoded by peg_1551 or peg_1991 or peg_1667 or peg_2974 or peg_345 or peg_2408 or peg_3789 or peg_1769 or peg_1317.
- Quinol + 2 NO + H+ <=> H2O + Nitrous oxide + Chinone in the cytosol. Nitrous-oxide:(acceptor) oxidoreductase (NO-forming) (EC 1.7.99.7), encoded by peg_3123.
- ATP + fa6 + CoA + H+ => PPi + AMP + fa6coa in the cytosol. FACOAL160(ISO) (EC 6.2.1.3), encoded by peg_1551 or peg_1991 or peg_1667 or peg_2974 or peg_345 or peg_2408 or peg_3789 or peg_1769 or peg_1317.
- ATP + CoA + fa12 + H+ => fa12coa + PPi + AMP in the cytosol. FACOAL170(anteiso) (EC 6.2.1.3), encoded by peg_1551 or peg_1991 or peg_1667 or peg_2974 or peg_345 or peg_2408 or peg_3789 or peg_1769 or peg_1317.
- ATP + fa11 + CoA + H+ => fa11coa + PPi + AMP in the cytosol. FACOAL170(ISO) (EC 6.2.1.3), encoded by peg_1551 or peg_1991 or peg_1667 or peg_2974 or peg_345 or peg_2408 or peg_3789 or peg_1769 or peg_1317.
- H2O + Sulfate + ATP + GTP <=> APS + Phosphate + PPi + GDP in the cytosol. Sulfate adenyltransferase, encoded by peg_3059 and peg_3060.
- APS + trdrd => Sulfite + trdox + AMP in the cytosol. APSPTi (EC 1.8.4.10), encoded by peg_2021 or peg_3065.
- NAD + (S,S)-2,3-Butanediol <=> (S)-Acetoin + NADH + H+ in the cytosol. (S,S)-Butane-2,3-diol:NAD+ oxidoreductase, encoded by peg_222.
- gly-pro-L + H2O => L-Proline + Glycine + H+ in the cytosol. aminopeptidase, encoded by peg_2155 or peg_3114 or peg_882 or peg_1398 or peg_3144 or peg_917 or peg_1218.
- 4 Cytochrome c2+ + O2 + 4 H+ <=> 2 H2O + 4 Cytochrome c3+ in the cytosol. Ferrocytochrome-c:oxygen oxidoreductase (EC 1.7.2.1, 1.9.3.1), encoded by peg_244 or peg_1943 or peg_1942 or peg_246 or peg_247 or peg_1945 or peg_1944.
- H2O + NAD + Glyoxalate <=> Oxalate + NADH + 2 H+ in the cytosol. aldehyde dehydrogenase (glyoxylate, NAD), encoded by peg_894 or peg_841.
- Succinylbenzoyl-CoA => 1-4-Dihydroxy-2-naphthoate + CoA in the cytosol. O-Succinylbenzoyl-CoA 1,4-dihydroxy-2-naphthoate-lyase (EC 4.1.3.36), encoded by peg_3840.
- trdrd + H2O2 => 2 H2O + trdox in the cytosol. hydrogen peroxide reductase (thioredoxin) (EC 1.11.1.-), encoded by peg_442 or peg_826 or peg_3398 or peg_181.
- Triphosphate + AMP + H+ <=> PPi + ADP in the cytosol. adenylate kinase (Inorganic triphosphate), encoded by peg_1491.
- 2 NO + NADPH + 2 O2 <=> NADP + 2 Nitrate + H+ in the cytosol. nitric oxide, NADPH2:oxygen oxidoreductase (EC 1.14.12.17), encoded by peg_3524.
- Nitrate + 2 H+ => H2O + Nitrite in the cytosol. rxn00574, spontaneous (no gene).
- 2 NO + NADH + 2 O2 <=> NAD + 2 Nitrate + H+ in the cytosol. nitric oxide, NAD(P)H2:oxygen oxidoreductase (EC 1.14.12.17), encoded by peg_3524.
- NADP + H+ + Reducedferredoxin <=> NADPH + Oxidizedferredoxin in the cytosol. Ferredoxin:NADP+ oxidoreductase (EC 1.18.1.2), encoded by peg_603.
- O2 + 2-Octaprenyl-6-methoxyphenol => H2O + 2-Octaprenyl-6-methoxy-1,4-benzoquinone in the cytosol. 2-octaprenyl-6-methoxyphenol hydroxylase, encoded by peg_3024.
- H2O [cytosol] + ATP [cytosol] + fe3 [extracellular space] + 2 Citrate [extracellular space] => fe3 [cytosol] + Phosphate [cytosol] + ADP [cytosol] + 2 Citrate [cytosol] + H+ [cytosol]. iron (III) dicitrate transport via ABC system, encoded by peg_3669.
- Citrate <=> Isocitrate in the cytosol. citrate hydro-lyase (EC 4.2.1.3), encoded by peg_220 or peg_3593.
- 2-Methylbutyryl-CoA + FAD <=> FADH2 + Tiglyl-CoA in the cytosol. (S)-2-methylbutanoyl-CoA:acceptor 2,3-oxidoreductase (EC 1.3.99.12), encoded by peg_1291.
- Phosphate + Glycogen + H+ <=> glycogen(n-1) + Glucose-1-phosphate in the cytosol. cpd00155 phosphorylase, encoded by peg_2094.
- glycogen(n-1) + ADPglucose <=> Glycogen + ADP in the cytosol. glycogen synthase (ADPGlc) (EC 2.4.1.21), encoded by peg_2092.
- Acetyl-CoA + Carboxybiotin-carboxyl-carrier protein <=> Malonyl-CoA + Holo-[carboxylase] in the cytosol. Acetyl-CoA:carbon-dioxide ligase (ADP-forming) (EC 6.4.1.2), encoded by peg_523.
- ATP + Holo-[carboxylase] + H2CO3 <=> Phosphate + Carboxybiotin-carboxyl-carrier protein + ADP + H+ in the cytosol. biotin-carboxyl-carrier-protein:carbon-dioxide ligase (ADP-forming) (EC 6.3.4.14), encoded by peg_130 and peg_523.